Pathway: Tyrosine metabolism - Enterobacteriaceae bacterium FGI 57
KEGG pathway ebf00350
Organism: Enterobacteriaceae bacterium FGI 57 (Prokaryotes > Bacteria > Enterobacteria > unclassified Enterobacteriaceae)
Derived from the reference map by orthology, which does not show that the pathway is active here.
Class: Metabolism > Amino acid metabolism

## Homoprotocatechuate degradation, homoprotocatechuate => 2-oxohept-3-enedioate (module M00533, complete in this genome)
Step 1: 3,4-Dihydroxyphenylacetate <=> 2-Hydroxy-5-carboxymethylmuconate semialdehyde. 3,4-Dihydroxyphenylacetate + Oxygen <=> 2-Hydroxy-5-carboxymethylmuconate semialdehyde (R03303, EC 1.13.11.15). Catalysed by 3,4-dihydroxyphenylacetate 2,3-dioxygenase: D782_3921.
Step 2: 2-Hydroxy-5-carboxymethylmuconate semialdehyde <=> 5-Carboxymethyl-2-hydroxymuconate. 2-Hydroxy-5-carboxymethylmuconate semialdehyde + NAD+ + H2O <=> 5-Carboxymethyl-2-hydroxymuconate + NADH + H+ (R04418, EC 1.2.1.60). Catalysed by 5-carboxymethyl-2-hydroxymuconic-semialdehyde dehydrogenase: D782_3920.
Step 3: 5-Carboxymethyl-2-hydroxymuconate <=> 5-Carboxy-2-oxohept-3-enedioate (R04379, EC 5.3.3.10). Catalysed by 5-carboxymethyl-2-hydroxymuconate isomerase: D782_3922.
Step 4: 5-Carboxy-2-oxohept-3-enedioate => 2-Hydroxyhepta-2,4-dienedioate. 5-Carboxy-2-oxohept-3-enedioate <=> 2-Hydroxyhepta-2,4-dienedioate + CO2 (R04380, EC 4.1.1.68). Catalysed by 5-oxopent-3-ene-1,2,5-tricarboxylate decarboxylase / 2-hydroxyhepta-2,4-diene-1,7-dioate isomerase: D782_3919.
Step 5: 2-Hydroxyhepta-2,4-dienedioate <=> 2-Oxohept-3-enedioate. 2-Oxohept-3-enedioate <=> 2-Hydroxyhepta-2,4-dienedioate (R04134, EC 5.3.3.-). Catalysed by 5-oxopent-3-ene-1,2,5-tricarboxylate decarboxylase / 2-hydroxyhepta-2,4-diene-1,7-dioate isomerase: D782_3919.

## Further reactions
L-Tyrosine <=> 3-(4-Hydroxyphenyl)pyruvate. L-Tyrosine + 2-Oxoglutarate <=> 3-(4-Hydroxyphenyl)pyruvate + L-Glutamate (R00734, EC 2.6.1.1, 2.6.1.57, 2.6.1.9). Catalysed by aspartate aminotransferase: D782_2883; histidinol-phosphate aminotransferase: D782_1605; aromatic-amino-acid transaminase: D782_4211.
4-Maleylacetoacetate <=> 4-Fumarylacetoacetate (R03181, EC 5.2.1.2). Catalysed by maleylacetoacetate isomerase: D782_1485.
3,4-Dihydroxyphenylacetaldehyde => 3,4-Dihydroxyphenylacetate. 3,4-Dihydroxyphenylacetaldehyde + NAD+ + H2O <=> 3,4-Dihydroxyphenylacetate + NADH + H+ (R03300, EC 1.2.1.39). Catalysed by phenylacetaldehyde dehydrogenase: D782_2336.
Tyramine => 4-Hydroxyphenylacetaldehyde. Tyramine + H2O + Oxygen <=> 4-Hydroxyphenylacetaldehyde + Ammonia + Hydrogen peroxide (R02382, EC 1.4.3.21). Catalysed by primary-amine oxidase: D782_2334.
4-Hydroxyphenylacetaldehyde <=> 4-Hydroxyphenylacetate. 4-Hydroxyphenylacetaldehyde + NAD+ + H2O <=> 4-Hydroxyphenylacetate + NADH + H+ (R02695, EC 1.2.1.39). Catalysed by phenylacetaldehyde dehydrogenase: D782_2336.
2,5-Dihydroxybenzoate => Maleylpyruvate. 2,5-Dihydroxybenzoate + Oxygen <=> Maleylpyruvate (R02656, EC 1.13.11.4). Catalysed by gentisate 1,2-dioxygenase: D782_1483.
3-Fumarylpyruvate => Pyruvate + Fumarate. 3-Fumarylpyruvate + H2O <=> Fumarate + Pyruvate (R01085, EC 3.7.1.20). Catalysed by fumarylpyruvate hydrolase: D782_1484.
4-Hydroxyphenylacetate => 3,4-Dihydroxyphenylacetate. 4-Hydroxyphenylacetate + Oxygen + NADH + H+ <=> 3,4-Dihydroxyphenylacetate + NAD+ + H2O (R02698, EC 1.14.14.9). Catalysed by 4-hydroxyphenylacetate 3-monooxygenase: D782_3927; flavin reductase (NADH): D782_3928.
2-Hydroxyhepta-2,4-dienedioate => 2,4-Dihydroxyhept-2-enedioate. 2-Hydroxyhepta-2,4-dienedioate + H2O <=> 2,4-Dihydroxyhept-2-enedioate (R06897, EC 4.2.1.-). Catalysed by 2-oxo-hept-3-ene-1,7-dioate hydratase: D782_3923.
2,4-Dihydroxyhept-2-enedioate => Succinate semialdehyde. Succinate semialdehyde + Pyruvate <=> 2,4-Dihydroxyhept-2-enedioate (R01647, EC 4.1.2.52). Catalysed by 4-hydroxy-2-oxoheptanedioate aldolase: D782_3924.
Succinate semialdehyde => Succinate. Succinate semialdehyde + NAD+ + H2O <=> Succinate + NADH + H+ (R00713, EC 1.2.1.16). Catalysed by succinate-semialdehyde dehydrogenase / glutarate-semialdehyde dehydrogenase: D782_2801, D782_3942.
Succinate semialdehyde => Succinate. Succinate semialdehyde + NADP+ + H2O <=> Succinate + NADPH + H+ (R00714, EC 1.2.1.16, 1.2.1.79). Catalysed by succinate-semialdehyde dehydrogenase / glutarate-semialdehyde dehydrogenase: D782_2801, D782_3942.
2-Oxohept-3-enedioate => 2,4-Dihydroxyhept-2-enedioate. 2-Oxohept-3-enedioate + H2O <=> 2,4-Dihydroxyhept-2-enedioate (R04132, EC 4.2.1.-). Catalysed by 2-oxo-hept-3-ene-1,7-dioate hydratase: D782_3923.
Dopamine => 3,4-Dihydroxyphenylacetaldehyde. Dopamine + H2O + Oxygen <=> 3,4-Dihydroxyphenylacetaldehyde + Ammonia + Hydrogen peroxide (R04300, EC 1.4.3.21). Catalysed by primary-amine oxidase: D782_2334.
3-Hydroxyphenylacetate => 3,4-Dihydroxyphenylacetate. 3-Hydroxyphenylacetate + Oxygen + NADH + H+ <=> 3,4-Dihydroxyphenylacetate + NAD+ + H2O (R03299, EC 1.14.14.9). Catalysed by 4-hydroxyphenylacetate 3-monooxygenase: D782_3927; flavin reductase (NADH): D782_3928.
3,4-Dihydroxyphenylethyleneglycol <=> 3,4-Dihydroxymandelaldehyde. 3,4-Dihydroxyphenylethyleneglycol + NAD+ <=> 3,4-Dihydroxymandelaldehyde + NADH + H+ (R04880, EC 1.1.1.1). Catalysed by S-(hydroxymethyl)glutathione dehydrogenase / alcohol dehydrogenase: D782_2308; acetaldehyde dehydrogenase / alcohol dehydrogenase: D782_1919; alcohol dehydrogenase, propanol-preferring: D782_2142; alcohol dehydrogenase: D782_0131, D782_4447.

## Modules complete in this genome
Homoprotocatechuate degradation, homoprotocatechuate => 2-oxohept-3-enedioate (M00533)
